Carbohydrate metabolism in Komagataella phaffii GS115
Subsystem of P. pastoris model iMT1026 v3 (27410/group-assignment-2021-group-8-malonic-acid-in-k-phaffii), a genome-scale metabolic model of Komagataella phaffii GS115. It holds 13 reactions and 19 genes.

- (GlcNAc)2(Man)9(Asn)1 → 9 Mannan + 2 Chitin (monomer) in the Golgi Apparatus. N-glycan contribution to mannan and chitin, no gene assigned.
- (Man)3 (Ser/Thr)1 → 3 Mannan in the Golgi Apparatus. O-glycan contribution to mannan, no gene assigned.
- H2O + Trehalose → 2 D-Glucose in the vacuole. alpha,alpha-trehalase (vacuolar) (EC 3.2.1.28), no gene assigned.
- UDP-glucose → H+ + UDP + 1,6-beta-D-Glucan in the cytosol. 1,6-beta-glucan synthase, encoded by PAS_chr4_0508 or PAS_chr3_0929.
- H2O + Glycogen → D-Glucose in the vacuole. glucan 1,4-alpha-glucosidase, vacuole, encoded by PAS_chr4_0579.
- H2O + Trehalose → 2 D-Glucose in the extracellular space. alpha,alpha-trehalase, extracellular (EC 3.2.1.28), encoded by PAS_chr4_0342.
- UDP-glucose → H+ + UDP + 1,3-beta-D-Glucan in the cytosol. 1,3-beta-glucan synthase (EC 2.4.1.34), encoded by PAS_chr3_0306 or (PAS_chr1-3_0225 and PAS_chr3_0602) or (PAS_chr2-1_0263 and PAS_chr3_0602) or (PAS_chr2-1_0661 and PAS_chr3_0602) or PAS_chr1-3_0226 or PAS_chr3_0184.
- UDP-glucose → H+ + UDP + Glycogen in the cytosol. glycogen synthase (UDPGlc) (EC 2.4.1.11), encoded by PAS_chr4_0847 or PAS_chr3_0781.
- H2O + Glycogen → D-Glucose in the cytosol. glucan 1,4-alpha-glucosidase (EC 3.2.1.33), encoded by PAS_chr4_0579 or PAS_chr2-2_0437.
- Phosphate + Glycogen → alpha-D-Glucose 1-phosphate in the cytosol. glycogen phosphorylase (EC 2.4.1.1), encoded by PAS_chr2-1_0173.
- UDP-glucose + alpha-D-Glucose 6-phosphate → H+ + UDP + alpha,alpha'-Trehalose 6-phosphate in the cytosol. alpha,alpha-trehalose-phosphate synthase (UDP-forming) (EC 2.4.1.15), encoded by PAS_c131_0017 and PAS_chr1-3_0054 and PAS_chr2-1_0739.
- H2O + alpha,alpha'-Trehalose 6-phosphate → Phosphate + Trehalose in the cytosol. trehalose-phosphatase (EC 3.1.3.12), encoded by PAS_c131_0017 and PAS_chr1-3_0054 and PAS_chr2-1_0739.
- H2O + Trehalose → 2 D-Glucose in the cytosol. alpha,alpha-trehalase (EC 3.2.1.28), encoded by PAS_chr4_0816.